PWY-8072 in an organism or community that the file does not name
Subsystem of GCA_000011065.1 (dienerlab/2026_strain_course), a genome-scale metabolic model of an organism or community that the file does not name. It holds 6 reactions and 3 genes.

1. alanine racemase, EC 5.1.1.10, 5.1.1.1
   L-Alanine ⇌ D-Alanine  (cytosol)
   Genes: AE015928_1_1435 or AE015928_1_4206 or AE015928_1_4246

2. glutamine racemase, EC 5.1.1.10, 5.1.1.1
   L-Glutamine ⇌ D-Glutamine  (cytosol)
   Genes: AE015928_1_1435 or AE015928_1_4206 or AE015928_1_4246

3. serine racemase, EC 5.1.1.10, 5.1.1.1
   L-Serine ⇌ D-Serine  (cytosol)
   Genes: AE015928_1_1435 or AE015928_1_4206 or AE015928_1_4246

4. ornithine racemase, EC 5.1.1.10, 5.1.1.1
   Ornithine ⇌ D-Ornithine  (cytosol)
   Genes: AE015928_1_1435 or AE015928_1_4206 or AE015928_1_4246

5. 2-Amino-3-mercaptopropionic acid racemase, EC 5.1.1.10, 5.1.1.1
   L-Cysteine ⇌ D-Cysteine  (cytosol)
   Genes: AE015928_1_1435 or AE015928_1_4206 or AE015928_1_4246

6. amino-acid racemase, EC 5.1.1.10, 5.1.1.1
   L-Amino acid ⇌ D-Amino acid  (cytosol)
   Genes: AE015928_1_1435 or AE015928_1_4206 or AE015928_1_4246